BIFIDOSHUNT2 in an organism or community that the file does not name
Subsystem of GCA_010120595.1 (dienerlab/2026_strain_course), a genome-scale metabolic model of an organism or community that the file does not name. It holds 72 reactions and 12 genes.

- ATP + D-Glucose → H+ + ADP + D-glucose-6-phosphate in the cytosol. ATP:D-glucose 6-phosphotransferase (EC 2.7.1.1, 2.7.1.2), encoded by CP038020_1_1316.
- D-glucose-6-phosphate ⇌ D-fructose-6-phosphate in the cytosol. D-glucose-6-phosphate aldose-ketose-isomerase (EC 5.3.1.9), encoded by CP038020_1_667.
- D-fructose-6-phosphate + Glyceraldehyde3-phosphate ⇌ D-Xylulose5-phosphate + D-Erythrose4-phosphate in the cytosol. D-Fructose 6-phosphate:D-glyceraldehyde-3-phosphate glycolaldehyde transferase (EC 2.2.1.1), encoded by CP038020_1_776.
- D-Ribulose5-phosphate ⇌ D-Xylulose5-phosphate in the cytosol. D-Ribulose-5-phosphate 3-epimerase (EC 5.1.3.1), encoded by CP038020_1_165.
- Glyceraldehyde3-phosphate + Sedoheptulose7-phosphate ⇌ ribose-5-phosphate + D-Xylulose5-phosphate in the cytosol. Sedoheptulose-7-phosphate:D-glyceraldehyde-3-phosphate glycolaldehyde transferase (EC 2.2.1.1), encoded by CP038020_1_776.
- ribose-5-phosphate ⇌ D-Ribulose5-phosphate in the cytosol. D-ribose-5-phosphate aldose-ketose-isomerase (EC 5.3.1.6), encoded by CP038020_1_1656.
- alpha-D-Ribose 5-phosphate ⇌ D-Ribulose5-phosphate in the cytosol. D-ribose-5-phosphate aldose-ketose-isomerase (EC 5.3.1.6), encoded by CP038020_1_1656.
- ribose-5-phosphate + Aminofructose 6-phosphate ⇌ Sedoheptulose7-phosphate + Iminoerythrose 4-phosphate in the cytosol. sedoheptulose-7-phosphate:D-glyceraldehyde-3-phosphate glycolaldehydetransferase (EC 2.2.1.1), encoded by CP038020_1_776.
- TPP + Sedoheptulose7-phosphate ⇌ ribose-5-phosphate + 2-(1,2-Dihydroxyethyl)-TPP in the cytosol. D-Sedoheptulose-7-phosphate:thiamin diphosphate glycolaldehydetransferase (EC 2.2.1.1), encoded by CP038020_1_776.
- TPP + D-Xylulose5-phosphate ⇌ Glyceraldehyde3-phosphate + 2-(1,2-Dihydroxyethyl)-TPP in the cytosol. D-xylulose-5-phosphate:thiamin diphosphate glycolaldehydetransferase (EC 2.2.1.1), encoded by CP038020_1_776.
- Phosphate + NAD + Glyceraldehyde3-phosphate ⇌ H+ + NADH + 1,3-Bisphospho-D-glycerate in the cytosol. D-Glyceraldehyde-3-phosphate:NAD+ oxidoreductase(phosphorylating) (EC 1.2.1.12), encoded by CP038020_1_157.
- ATP + 3-Phosphoglycerate ⇌ ADP + 1,3-Bisphospho-D-glycerate in the cytosol. ATP:3-phospho-D-glycerate 1-phosphotransferase (EC 2.7.2.3), encoded by CP038020_1_151.
- H+ + 1,3-Bisphospho-D-glycerate → DPG in the cytosol. 3-phospho-D-glycerate 1,2-phosphomutase (EC 5.4.2.11), encoded by CP038020_1_1735.
- H2O + DPG → Phosphate + 2 H+ + 3-Phosphoglycerate in the cytosol. 2,3-bisphospho-D-glycerate 2-phosphohydrolase (EC 5.4.2.11), encoded by CP038020_1_1735.
- 2-Phospho-D-glycerate ⇌ 3-Phosphoglycerate in the cytosol. 2-Phospho-D-glycerate 2,3-phosphomutase (EC 5.4.2.11), encoded by CP038020_1_1735.
- Glyceraldehyde3-phosphate + Sedoheptulose7-phosphate ⇌ D-Xylulose5-phosphate + alpha-D-Ribose 5-phosphate in the cytosol. Sedoheptulose-7-phosphate:D-glyceraldehyde-3-phosphate glycolaldehyde transferase (EC 2.2.1.1), encoded by CP038020_1_776.
- Glyceraldehyde3-phosphate + 6-O-phosphonato-beta-D-fructofuranose ⇌ D-Xylulose5-phosphate + D-Erythrose4-phosphate in the cytosol. beta-D-Fructose 6-phosphate:D-glyceraldehyde-3-phosphate glycolaldehyde transferase (EC 2.2.1.1), encoded by CP038020_1_776.
- Aminofructose 6-phosphate + alpha-D-Ribose 5-phosphate ⇌ Sedoheptulose7-phosphate + Iminoerythrose 4-phosphate in the cytosol. sedoheptulose-7-phosphate:D-glyceraldehyde-3-phosphate glycolaldehydetransferase (EC 2.2.1.1), encoded by CP038020_1_776.
- TPP + Sedoheptulose7-phosphate ⇌ 2-(1,2-Dihydroxyethyl)-TPP + alpha-D-Ribose 5-phosphate in the cytosol. D-Sedoheptulose-7-phosphate:thiamin diphosphate glycolaldehydetransferase (EC 2.2.1.1), encoded by CP038020_1_776.
- beta-D-Glucose 6-phosphate ⇌ D-fructose-6-phosphate in the cytosol. beta-D-Glucose 6-phosphate ketol-isomerase (EC 5.3.1.9), encoded by CP038020_1_667.
- D-glucose-6-phosphate ⇌ beta-D-Glucose 6-phosphate in the cytosol. alpha-D-Glucose 6-phosphate ketol-isomerase (EC 5.3.1.9), encoded by CP038020_1_667.
- ATP + Acetate ⇌ ADP + Acetylphosphate in the cytosol. ATP:acetate phosphotransferase (EC 2.7.2.1), encoded by CP038020_1_228.
- 2-Phospho-D-glycerate ⇌ H2O + Phosphoenolpyruvate in the cytosol. 2-phospho-D-glycerate hydro-lyase (phosphoenolpyruvate-forming) (EC 4.2.1.11), encoded by CP038020_1_1157.
- H+ + ADP + Phosphoenolpyruvate → Pyruvate + ATP in the cytosol. ATP:pyruvate 2-O-phosphotransferase (EC 2.7.1.40), encoded by CP038020_1_1726.
- NAD + L-Lactate ⇌ H+ + Pyruvate + NADH in the cytosol. (S)-Lactate:NAD+ oxidoreductase (EC 1.1.1.27), encoded by CP038020_1_1823.
- H+ + Phosphoenolpyruvate + GDP → Pyruvate + GTP in the cytosol. GTP:pyruvate 2-O-phosphotransferase (EC 2.7.1.40), encoded by CP038020_1_1726.
- H+ + Phosphoenolpyruvate + CDP → Pyruvate + CTP in the cytosol. CTP:pyruvate 2-O-phosphotransferase (EC 2.7.1.40), encoded by CP038020_1_1726.
- H+ + UDP + Phosphoenolpyruvate → Pyruvate + UTP in the cytosol. UTP:pyruvate 2-O-phosphotransferase (EC 2.7.1.40), encoded by CP038020_1_1726.
- H+ + Phosphoenolpyruvate + IDP → Pyruvate + ITP in the cytosol. ITP:pyruvate 2-O-phosphotransferase (EC 2.7.1.40), encoded by CP038020_1_1726.
- D-Glucose + ITP → H+ + D-glucose-6-phosphate + IDP in the cytosol. ITP:D-glucose 6-phosphotransferase (EC 2.7.1.1, 2.7.1.2), encoded by CP038020_1_1316.
- ITP + D-Fructose → H+ + IDP + D-fructose-6-phosphate in the cytosol. ITP:D-fructose 6-phosphotransferase (EC 2.7.1.1, 2.7.1.2), encoded by CP038020_1_1316.
- ITP + D-Mannose → H+ + IDP + D-mannose-6-phosphate in the cytosol. ITP:D-mannose 6-phosphotransferase (EC 2.7.1.1, 2.7.1.2), encoded by CP038020_1_1316.
- ITP + GLUM → H+ + IDP + D-Glucosamine phosphate in the cytosol. ITP:D-glucosamine 6-phosphotransferase (EC 2.7.1.1, 2.7.1.2), encoded by CP038020_1_1316.
- ITP + D-Hexose → IDP + D-Hexose 6-phosphate in the cytosol. ITP:D-hexose 6-phosphotransferase (EC 2.7.1.1, 2.7.1.2), encoded by CP038020_1_1316.
- ITP + Sorbitol → H+ + IDP + Sorbitol 6-phosphate in the cytosol. ITP:D-hexose 6-phosphotransferase (EC 2.7.1.1, 2.7.1.2), encoded by CP038020_1_1316.
- ITP + ALPHA-D-GLUCOSE → H+ + IDP + 6-O-phosphonato-alpha-D-glucopyranose in the cytosol. ITP:D-glucose 6-phosphotransferase (EC 2.7.1.1, 2.7.1.2), encoded by CP038020_1_1316.
- 6-O-phosphonato-alpha-D-glucopyranose ⇌ 6-O-phosphonato-beta-D-fructofuranose in the cytosol. alpha-D-Glucose 6-phosphate ketol-isomerase (EC 5.3.1.9), encoded by CP038020_1_667.
- beta-D-Glucose + ITP → H+ + IDP + beta-D-Glucose 6-phosphate in the cytosol. ITP:D-glucose 6-phosphotransferase (EC 2.7.1.1, 2.7.1.2), encoded by CP038020_1_1316.
- ITP + D-Fructose → H+ + IDP + 6-O-phosphonato-beta-D-fructofuranose in the cytosol. ITP:D-fructose 6-phosphotransferase (EC 2.7.1.1, 2.7.1.2), encoded by CP038020_1_1316.
- ITP + ALPHA-D-MANNOSE → H+ + IDP + D-mannose-6-phosphate in the cytosol. ITP:D-mannose 6-phosphotransferase (EC 2.7.1.1, 2.7.1.2), encoded by CP038020_1_1316.
- ITP + beta-D-Mannose → H+ + IDP + D-mannose-6-phosphate in the cytosol. ITP:D-mannose 6-phosphotransferase (EC 2.7.1.1, 2.7.1.2), encoded by CP038020_1_1316.
- ITP + beta-D-Glucosamine → H+ + IDP + D-Glucosamine phosphate in the cytosol. ITP:D-glucosamine 6-phosphotransferase (EC 2.7.1.1, 2.7.1.2), encoded by CP038020_1_1316.
- H+ + Phosphoenolpyruvate + dADP → Pyruvate + dATP in the cytosol. dATP:pyruvate 2-O-phosphotransferase (EC 2.7.1.40), encoded by CP038020_1_1726.
- D-Glucose + dATP → H+ + D-glucose-6-phosphate + dADP in the cytosol. dATP:D-glucose 6-phosphotransferase (EC 2.7.1.1, 2.7.1.2), encoded by CP038020_1_1316.
- D-Fructose + dATP → H+ + D-fructose-6-phosphate + dADP in the cytosol. dATP:D-fructose 6-phosphotransferase (EC 2.7.1.1, 2.7.1.2), encoded by CP038020_1_1316.
- dATP + D-Mannose → H+ + D-mannose-6-phosphate + dADP in the cytosol. dATP:D-mannose 6-phosphotransferase (EC 2.7.1.1, 2.7.1.2), encoded by CP038020_1_1316.
- dATP + GLUM → H+ + D-Glucosamine phosphate + dADP in the cytosol. dATP:D-glucosamine 6-phosphotransferase (EC 2.7.1.1, 2.7.1.2), encoded by CP038020_1_1316.
- dATP + D-Hexose → dADP + D-Hexose 6-phosphate in the cytosol. dATP:D-hexose 6-phosphotransferase (EC 2.7.1.1, 2.7.1.2), encoded by CP038020_1_1316.
- dATP + Sorbitol → H+ + dADP + Sorbitol 6-phosphate in the cytosol. dATP:D-hexose 6-phosphotransferase (EC 2.7.1.1, 2.7.1.2), encoded by CP038020_1_1316.
- dATP + ALPHA-D-GLUCOSE → H+ + dADP + 6-O-phosphonato-alpha-D-glucopyranose in the cytosol. dATP:D-glucose 6-phosphotransferase (EC 2.7.1.1, 2.7.1.2), encoded by CP038020_1_1316.
- beta-D-Glucose + dATP → H+ + dADP + beta-D-Glucose 6-phosphate in the cytosol. dATP:D-glucose 6-phosphotransferase (EC 2.7.1.1, 2.7.1.2), encoded by CP038020_1_1316.
- D-Fructose + dATP → H+ + dADP + 6-O-phosphonato-beta-D-fructofuranose in the cytosol. dATP:D-fructose 6-phosphotransferase (EC 2.7.1.1, 2.7.1.2), encoded by CP038020_1_1316.
- dATP + ALPHA-D-MANNOSE → H+ + D-mannose-6-phosphate + dADP in the cytosol. dATP:D-mannose 6-phosphotransferase (EC 2.7.1.1, 2.7.1.2), encoded by CP038020_1_1316.
- dATP + beta-D-Mannose → H+ + D-mannose-6-phosphate + dADP in the cytosol. dATP:D-mannose 6-phosphotransferase (EC 2.7.1.1, 2.7.1.2), encoded by CP038020_1_1316.
- dATP + beta-D-Glucosamine → H+ + D-Glucosamine phosphate + dADP in the cytosol. dATP:D-glucosamine 6-phosphotransferase (EC 2.7.1.1, 2.7.1.2), encoded by CP038020_1_1316.
- H+ + Phosphoenolpyruvate + dGDP → Pyruvate + dGTP in the cytosol. dGTP:pyruvate 2-O-phosphotransferase (EC 2.7.1.40), encoded by CP038020_1_1726.
- H+ + Phosphoenolpyruvate + NDP → Pyruvate + NTP in the cytosol. NTP:pyruvate O2-phosphotransferase (EC 2.7.1.40), encoded by CP038020_1_1726.
- ATP + D-Fructose → H+ + ADP + D-fructose-6-phosphate in the cytosol. ATP:D-fructose 6-phosphotransferase (EC 2.7.1.1, 2.7.1.2), encoded by CP038020_1_1316.
- ATP + D-Mannose → H+ + ADP + D-mannose-6-phosphate in the cytosol. ATP:D-mannose 6-phosphotransferase (EC 2.7.1.1, 2.7.1.2), encoded by CP038020_1_1316.
- beta-D-Glucose + ATP → H+ + ADP + beta-D-Glucose 6-phosphate in the cytosol. ATP:beta-D-glucose 6-phosphotransferase (EC 2.7.1.1, 2.7.1.2), encoded by CP038020_1_1316.
- ATP + GLUM → H+ + ADP + D-Glucosamine phosphate in the cytosol. ATP:D-glucosamine 6-phosphotransferase (EC 2.7.1.1, 2.7.1.2), encoded by CP038020_1_1316.
- ATP + D-Hexose → ADP + D-Hexose 6-phosphate in the cytosol. ATP:D-hexose 6-phosphotransferase (EC 2.7.1.1, 2.7.1.2), encoded by CP038020_1_1316.
- ATP + Sorbitol → H+ + ADP + Sorbitol 6-phosphate in the cytosol. ATP:D-hexose 6-phosphotransferase (EC 2.7.1.1, 2.7.1.2), encoded by CP038020_1_1316.
- NAD + 3-Mercaptolactate ⇌ H+ + NADH + Mercaptopyruvate in the cytosol. 3-Mercaptolactate:NAD+ oxidoreductase (EC 1.1.1.27), encoded by CP038020_1_1823.
- 3-Phospho-D-erythronate ⇌ H2O + Phosphoenol-4-deoxy-3-tetrulosonate in the cytosol. 3-Phospho-D-erythronate hydro-lyase (EC 4.2.1.11), encoded by CP038020_1_1157.
- ATP + D-Fructose → H+ + ADP + 6-O-phosphonato-beta-D-fructofuranose in the cytosol. ATP:D-fructose 6-phosphotransferase (EC 2.7.1.1, 2.7.1.2), encoded by CP038020_1_1316.
- ATP + ALPHA-D-MANNOSE → H+ + ADP + D-mannose-6-phosphate in the cytosol. ATP:D-mannose 6-phosphotransferase (EC 2.7.1.1, 2.7.1.2), encoded by CP038020_1_1316.
- ATP + beta-D-Mannose → H+ + ADP + D-mannose-6-phosphate in the cytosol. ATP:D-mannose 6-phosphotransferase (EC 2.7.1.1, 2.7.1.2), encoded by CP038020_1_1316.
- ATP + ALPHA-D-GLUCOSE → H+ + ADP + 6-O-phosphonato-alpha-D-glucopyranose in the cytosol. ATP:alpha-D-glucose 6-phosphotransferase (EC 2.7.1.1, 2.7.1.2), encoded by CP038020_1_1316.
- ATP + beta-D-Glucosamine → H+ + ADP + D-Glucosamine phosphate in the cytosol. ATP:D-glucosamine 6-phosphotransferase (EC 2.7.1.1, 2.7.1.2), encoded by CP038020_1_1316.
- ATP + FRUCTOSE → H+ + ADP + 6-O-phosphonato-beta-D-fructofuranose in the cytosol. ATP:D-fructose 6-phosphotransferase (EC 2.7.1.1, 2.7.1.2), encoded by CP038020_1_1316.
- L-ribulose-5-phosphate ⇌ L-Xylulose 5-phosphate in the cytosol. Ribulose Phosphate 3 Epimerase (EC 5.1.3.1), encoded by CP038020_1_165.

Genes: CP038020_1_1726, CP038020_1_1316, CP038020_1_228, CP038020_1_1157, CP038020_1_1823, CP038020_1_667, CP038020_1_1656, CP038020_1_157, CP038020_1_776, CP038020_1_151, CP038020_1_1735, CP038020_1_165